One subsystem of AGORA2 Staphylococcus aureus HI022, a genome-scale metabolic model of Staphylococcus aureus HI022, version 2.01: 8 reactions and 8 genes.

1. L-alanine dehydrogenase, EC 1.4.1.1
   L-alanine + H2O + NAD+ -> H+ + NADH + Ammonium + Pyruvate  (cytosol)
   Genes: 1156999.3.1327.peg or 1156999.3.1654.peg

2. Alanine Racemase, EC 5.1.1.1
   L-alanine <-> D-alanine  (cytosol)
   Genes: 1156999.3.1998.peg

3. D-alanine--D-alanine ligase (EC 6.3.2.4)
   2 D-alanine + ATP -> ADP + D-Alanyl-D-alanine + H+ + phosphate  (cytosol)

4. Argininosuccinate Lyase, EC 4.3.2.1
   N(omega)-(L-Arginino)succinate <-> L-arginine + Fumarate  (cytosol)
   Genes: 1156999.3.1852_25.peg or 1156999.3.842_26.peg

5. Argininosuccinate Synthase, EC 6.3.4.5
   L-aspartate + ATP + L-citrulline -> AMP + N(omega)-(L-Arginino)succinate + H+ + Diphosphate  (cytosol)
   Genes: 1156999.3.843_23.peg

6. Asparagine Synthase (Glutamine-Hydrolysing), EC 6.3.5.4
   L-aspartate + ATP + L-glutamine + H2O -> AMP + L-asparagine + L-glutamate + H+ + Diphosphate  (cytosol)

7. L-Asparagine Amidohydrolase / Cyanoamino Acid Metabolism / Nitrogen Metabolism Ec:3.5.1.1 Ec:3.5.1.38
   L-asparagine + H2O -> L-aspartate + Ammonium  (cytosol)
   Genes: 1156999.3.1366_15.peg

8. Aspartate Transaminase, EC 2.6.1.1
   2-Oxoglutarate + L-aspartate <-> L-glutamate + Oxaloacetate  (cytosol)
   Genes: 1156999.3.1881.peg

Genes: 1156999.3.1327.peg, 1156999.3.1654.peg, 1156999.3.1998.peg, 1156999.3.1852_25.peg, 1156999.3.842_26.peg, 1156999.3.843_23.peg, 1156999.3.1881.peg, 1156999.3.1366_15.peg

Subsystem: Alanine and aspartate metabolism